One subsystem of KBase model GCF_000012845.1, a genome-scale metabolic model of Parabacteroides distasonis ATCC 8503: 10 reactions and 15 genes.
The model file names no subsystems; reactions are grouped by the subsystem or pathway that their identifiers have in BiGG, VMH, KEGG or MetaCyc, so a group may be only a fragment of its pathway.

- H2O + CELB → 2 beta-D-Glucose in the cytosol. cellobiose glucohydrolase (EC 3.2.1.21), encoded by (BDI_RS08070 and BDI_RS06045 and BDI_RS12140 and BDI_RS15500 and BDI_RS08065) or (BDI_RS15310 and BDI_RS01850 and BDI_RS15315). KEGG R06092.
- H2O + Trehalose 6-phosphate → Phosphate + TRHL in the cytosol. Trehalose-6-phosphate phosphohydrolase (EC 3.1.3.12), encoded by BDI_RS19665. KEGG R06228.
- H2O + TRHL ⇌ 2 D-Glucose in the cytosol. alpha,alpha-Trehalose glucohydrolase (EC 3.2.1.28), encoded by BDI_RS15875. KEGG R06103.
- Maltose + Maltotetraose ⇌ D-Glucose + Maltopentaose in the cytosol. Amylomaltase (maltotetraose) (EC 2.4.1.25, 2.4.1.8, 3.2.1.20), encoded by BDI_RS00015.
- Maltose + Maltopentaose ⇌ D-Glucose + Maltohexaose in the cytosol. Amylomaltase (maltopentaose) (EC 2.4.1.25, 2.4.1.8, 3.2.1.20), encoded by BDI_RS00015.
- Maltose + Amylotriose ⇌ D-Glucose + Maltotetraose in the cytosol. Amylomaltase (maltotriose) (EC 2.4.1.25, 2.4.1.8, 3.2.1.20), encoded by BDI_RS00015.
- H2O + Amylotriose ⇌ D-Glucose + Maltose in the cytosol. Maltodextrin glucosidase (maltotriose) (EC 2.4.1.8, 3.2.1.20), encoded by BDI_RS04660.
- H2O + Maltose → 2 D-Glucose in the cytosol. maltose glucohydrolase (EC 3.2.1.20), encoded by BDI_RS04660 or BDI_RS02660 or BDI_RS17700. KEGG R06084.
- beta-D-Glucose 1-phosphate ⇌ beta-D-Glucose 6-phosphate in the cytosol. beta-D-Glucose 1-phosphate 1,6-phosphomutase (EC 5.4.2.6), encoded by BDI_RS00720. KEGG R02728.
- H2O + CELB → 2 D-Glucose in the cytosol. cellobiose glucohydrolase (EC 3.2.1.21, 3.2.1.74), encoded by BDI_RS08070 and BDI_RS06045 and BDI_RS12140 and BDI_RS15500 and BDI_RS08065. KEGG R06104.

Subsystem: Starch and sucrose metabolism